One subsystem of filtered-Reactions.tbl (DriesClose/Validation-PaRMMoSaHN), a genome-scale metabolic model of an organism or community that the file does not name: 8 reactions and 2 genes.

- H2O + NADP + p-Hydroxybenzaldehyde <=> 2 H+ + NADPH + 4-Hydroxybenzoate in the cytosol. 4-Hydroxybenzaldehyde:NADP+ oxidoreductase (EC 1.2.1.7), encoded by KMAKEL_18435 or KMAKEL_18440.
- H2O + NADP + Benzaldehyde <=> 2 H+ + NADPH + Benzoate in the cytosol. benzaldehyde:NADP+ oxidoreductase (EC 1.2.1.7), encoded by KMAKEL_18435 or KMAKEL_18440.
- H2O + NADP + p-Tolualdehyde <=> 2 H+ + NADPH + Toluate in the cytosol. p-Methylbenzaldehyde:NADP+ oxidoreductase (EC 1.2.1.7), encoded by KMAKEL_18435 or KMAKEL_18440.
- H2O + NAD + p-Tolualdehyde <=> 2 H+ + NADH + Toluate in the cytosol. Benzaldehyde dehydrogenase (EC 1.2.1.7), encoded by KMAKEL_18435 or KMAKEL_18440.
- H2O + NADP + o-Tolualdehyde <=> 2 H+ + NADPH + o-Toluate in the cytosol. rxn03934 (EC 1.2.1.7), encoded by KMAKEL_18435 or KMAKEL_18440.
- H2O + NADP + m-Tolualdehyde <=> 2 H+ + NADPH + m-toluate in the cytosol. rxn03935 (EC 1.2.1.7), encoded by KMAKEL_18435 or KMAKEL_18440.
- H2O + NAD + m-Tolualdehyde <=> 2 H+ + NADH + m-toluate in the cytosol. Benzaldehyde dehydrogenase (EC 1.2.1.7), encoded by KMAKEL_18435 or KMAKEL_18440.
- H2O + NADP + 3-Hydroxybenzaldehyde <=> 2 H+ + NADPH + 3-Hydroxybenzoate in the cytosol. 3-hydroxybenzaldehyde:NADP+ oxidoreductase (EC 1.2.1.7), encoded by KMAKEL_18435 or KMAKEL_18440.

Genes: KMAKEL_18435, KMAKEL_18440

Subsystem: m-cresol degradation